# Viral life cycle - HIV-1 - Burkholderia sp. THE68
KEGG pathway burt03250
Organism: Burkholderia sp. THE68 (Prokaryotes > Bacteria > Betaproteobacteria > Burkholderia)
Projected from a reference pathway through KEGG orthologs, so not all of it need apply to this organism.
Only part of this genome's gene assignments is listed here.
Class: Genetic Information Processing > Information processing in viruses

Genes:
* ppiA (BTHE68_16100): peptidyl-prolyl cis-trans isomerase A (cyclophilin A) [K03767; EC 5.2.1.8]
